One subsystem of 1717.381 (emmamglass/ProbioticsAndWomensHealth), a genome-scale metabolic model of Corynebacterium diphtheriae: 4 reactions and 1 gene.
The model file names no subsystems; reactions are grouped by the subsystem or pathway that their identifiers have in BiGG, VMH, KEGG or MetaCyc, so a group may be only a fragment of its pathway.
Gene identifiers with a prefix, such as ack:C380_15930, appear to be sequence matches in KEGG and can belong to other species.

reaction | equation | compartment | EC | gene rule | PMID
rxn03574 | 4-Chlorobiphenyl + NADPH + O2 + H+ => cis-2,3-Dihydro-2,3-dihydroxy-4'-chlorobiphenyl + NADP | cytosol | 1.14.12.18 | ack:C380_15930 | -
biphenyl,NADH:oxygen oxidoreductase (2,3-hydroxylating) | 4-Chlorobiphenyl + NADH + O2 + H+ => NAD + cis-2,3-Dihydro-2,3-dihydroxy-4'-chlorobiphenyl | cytosol | 1.14.12.18 | ack:C380_15930 | -
biphenyl,NADH2:oxygen oxidoreductase (2,3-hydroxylating) | Biphenyl + NADH + O2 + H+ => cis-2,3-Dihydro-2,3-dihydroxybiphenyl + NAD | cytosol | 1.14.12.18 | ack:C380_15930 | -
biphenyl,NADH:oxygen oxidoreductase (2,3-hydroxylating) | NADPH + O2 + H+ + Biphenyl => NADP + cis-2,3-Dihydro-2,3-dihydroxybiphenyl | cytosol | 1.14.12.18 | ack:C380_15930 | -

Subsystem: Dioxin degradation